The Consensus Genome-Scale Metabolic Model of Yeast (hongzhonglu/digital_cell_course): Transport [c, erm]
Organism: Saccharomyces cerevisiae S288C
72 reactions and 3 genes.

- laurate [cytoplasm] <-> laurate [endoplasmic reticulum membrane]. laurate transport, cytoplasm-ER membrane, no gene assigned.
- myristate [cytoplasm] <-> myristate [endoplasmic reticulum membrane]. myristate transport, cytoplasm-ER membrane, no gene assigned.
- palmitate [cytoplasm] <-> palmitate [endoplasmic reticulum membrane]. palmitate transport, cytoplasm-ER membrane, no gene assigned.
- palmitoleate [cytoplasm] <-> palmitoleate [endoplasmic reticulum membrane]. palmitoleate transport, cytoplasm-ER membrane, no gene assigned.
- stearate [cytoplasm] <-> stearate [endoplasmic reticulum membrane]. stearate transport, cytoplasm-ER membrane, no gene assigned.
- oleate [cytoplasm] <-> oleate [endoplasmic reticulum membrane]. oleate transport, cytoplasm-ER membrane, no gene assigned.
- malonyl-CoA [cytoplasm] <-> malonyl-CoA [endoplasmic reticulum membrane]. malonyl-CoA transport, cytoplasm-ER membrane, no gene assigned.
- lauroyl-CoA [cytoplasm] <-> lauroyl-CoA [endoplasmic reticulum membrane]. lauroyl-CoA transport, cytoplasm-ER membrane, no gene assigned.
- myristoyl-CoA [cytoplasm] <-> myristoyl-CoA [endoplasmic reticulum membrane]. myristoyl-CoA transport, cytoplasm-ER membrane, no gene assigned.
- palmitoyl-CoA [cytoplasm] <-> palmitoyl-CoA [endoplasmic reticulum membrane]. palmitoyl-CoA transport, cytoplasm-ER membrane, no gene assigned.
- palmitoleoyl-CoA(4-) [cytoplasm] <-> palmitoleoyl-CoA(4-) [endoplasmic reticulum membrane]. palmitoleoyl-CoA transport, cytoplasm-ER membrane, no gene assigned.
- stearoyl-CoA [cytoplasm] <-> stearoyl-CoA [endoplasmic reticulum membrane]. stearoyl-CoA transport, cytoplasm-ER membrane, no gene assigned.
- oleoyl-CoA [cytoplasm] <-> oleoyl-CoA [endoplasmic reticulum membrane]. oleoyl-CoA transport, cytoplasm-ER membrane, no gene assigned.
- icosanoyl-CoA [cytoplasm] <-> icosanoyl-CoA [endoplasmic reticulum membrane]. icosanoyl-CoA transport, cytoplasm-ER membrane, no gene assigned.
- docosanoyl-CoA [cytoplasm] <-> docosanoyl-CoA [endoplasmic reticulum membrane]. docosanoyl-CoA transport, cytoplasm-ER membrane, no gene assigned.
- tetracosanoyl-CoA [cytoplasm] <-> tetracosanoyl-CoA [endoplasmic reticulum membrane]. tetracosanoyl-CoA transport, cytoplasm-ER membrane, no gene assigned.
- hexacosanoyl-CoA [cytoplasm] <-> hexacosanoyl-CoA [endoplasmic reticulum membrane]. hexacosanoyl-CoA transport, cytoplasm-ER membrane, no gene assigned.
- H+ [cytoplasm] <-> H+ [endoplasmic reticulum membrane]. H+ transport, cytoplasm-ER membrane, no gene assigned.
- H2O [cytoplasm] <-> H2O [endoplasmic reticulum membrane]. H2O transport, cytoplasm-ER membrane, encoded by AQY2 or AQY1.
- CO2 [cytoplasm] <-> CO2 [endoplasmic reticulum membrane]. CO2 transport, cytoplasm-ER membrane, no gene assigned.
- CoA [cytoplasm] <-> CoA [endoplasmic reticulum membrane]. coenzyme A transport, cytoplasm-ER membrane, no gene assigned.
- NADPH [cytoplasm] <-> NADPH [endoplasmic reticulum membrane]. NADPH transport, cytoplasm-ER membrane, no gene assigned.
- NADP(+) [cytoplasm] <-> NADP(+) [endoplasmic reticulum membrane]. NADP(+) transport, cytoplasm-ER membrane, no gene assigned.
- oxygen [cytoplasm] <-> oxygen [endoplasmic reticulum membrane]. O2 transport, cytoplasm-ER membrane, no gene assigned.
- NADH [cytoplasm] <-> NADH [endoplasmic reticulum membrane]. NADH transport, cytoplasm-ER membrane, no gene assigned.
- NAD [cytoplasm] <-> NAD [endoplasmic reticulum membrane]. NAD transport, cytoplasm-ER membrane, no gene assigned.
- glycerol 3-phosphate [cytoplasm] <-> glycerol 3-phosphate [endoplasmic reticulum membrane]. glycerol 3-phosphate transport, cytoplasm-ER membrane, no gene assigned.
- dihydroxyacetone phosphate [cytoplasm] <-> dihydroxyacetone phosphate [endoplasmic reticulum membrane]. dihydroxyacetone phosphate transport, cytoplasm-ER membrane, no gene assigned.
- diphosphate [cytoplasm] <-> diphosphate [endoplasmic reticulum membrane]. diphosphate transport, cytoplasm-ER membrane, no gene assigned.
- phosphate [cytoplasm] <-> phosphate [endoplasmic reticulum membrane]. phosphate transport, cytoplasm-ER membrane, no gene assigned.
- CTP [cytoplasm] <-> CTP [endoplasmic reticulum membrane]. CTP transport, cytoplasm-ER membrane, no gene assigned.
- CDP [cytoplasm] <-> CDP [endoplasmic reticulum membrane]. CDP transport, cytoplasm-ER membrane, no gene assigned.
- CMP [cytoplasm] <-> CMP [endoplasmic reticulum membrane]. CMP transport, cytoplasm-ER membrane, no gene assigned.
- CDP-ethanolamine [cytoplasm] <-> CDP-ethanolamine [endoplasmic reticulum membrane]. CDP-ethanolamine transport, cytoplasm-ER membrane, no gene assigned.
- CDP-choline [cytoplasm] <-> CDP-choline [endoplasmic reticulum membrane]. CDP-choline transport, cytoplasm-ER membrane, no gene assigned.
- ATP [cytoplasm] <-> ATP [endoplasmic reticulum membrane]. ATP transport, cytoplasm-ER membrane, no gene assigned.
- AMP [cytoplasm] <-> AMP [endoplasmic reticulum membrane]. AMP transport, cytoplasm-ER membrane, no gene assigned.
- L-serine [cytoplasm] <-> L-serine [endoplasmic reticulum membrane]. L-serine transport, cytoplasm-ER membrane, encoded by GAP1.
- myo-inositol [cytoplasm] <-> myo-inositol [endoplasmic reticulum membrane]. myo-inositol transport, cytoplasm-ER membrane, no gene assigned.
- S-adenosyl-L-methionine [cytoplasm] <-> S-adenosyl-L-methionine [endoplasmic reticulum membrane]. S-adenosyl-L-methionine transport, cytoplasm-ER membrane, no gene assigned.
- S-adenosyl-L-homocysteine [cytoplasm] <-> S-adenosyl-L-homocysteine [endoplasmic reticulum membrane]. S-adenosyl-L-homocysteine transport, cytoplasm-ER membrane, no gene assigned.
- episterol [cytoplasm] <-> episterol [endoplasmic reticulum membrane]. episterol transport, cytoplasm-ER membrane, no gene assigned.
- fecosterol [cytoplasm] <-> fecosterol [endoplasmic reticulum membrane]. fecosterol transport, cytoplasm-ER membrane, no gene assigned.
- lanosterol [cytoplasm] <-> lanosterol [endoplasmic reticulum membrane]. lanosterol transport, cytoplasm-ER membrane, no gene assigned.
- ergosterol [cytoplasm] <-> ergosterol [endoplasmic reticulum membrane]. ergosterol transport, cytoplasm-ER membrane, no gene assigned.
- zymosterol [cytoplasm] <-> zymosterol [endoplasmic reticulum membrane]. zymosterol transport, cytoplasm-ER membrane, no gene assigned.
- diglyceride (1-16:0, 2-16:1) [cytoplasm] <-> diglyceride (1-16:0, 2-16:1) [endoplasmic reticulum membrane]. diglyceride (1-16:0, 2-16:1) transport, cytoplasm-ER membrane, no gene assigned.
- diglyceride (1-16:1, 2-16:1) [cytoplasm] <-> diglyceride (1-16:1, 2-16:1) [endoplasmic reticulum membrane]. diglyceride (1-16:1, 2-16:1) transport, cytoplasm-ER membrane, no gene assigned.
- diglyceride (1-18:0, 2-16:1) [cytoplasm] <-> diglyceride (1-18:0, 2-16:1) [endoplasmic reticulum membrane]. diglyceride (1-18:0, 2-16:1) transport, cytoplasm-ER membrane, no gene assigned.
- diglyceride (1-18:1, 2-16:1) [cytoplasm] <-> diglyceride (1-18:1, 2-16:1) [endoplasmic reticulum membrane]. diglyceride (1-18:1, 2-16:1) transport, cytoplasm-ER membrane, no gene assigned.
- diglyceride (1-16:0, 2-18:1) [cytoplasm] <-> diglyceride (1-16:0, 2-18:1) [endoplasmic reticulum membrane]. diglyceride (1-16:0, 2-18:1) transport, cytoplasm-ER membrane, no gene assigned.
- diglyceride (1-16:1, 2-18:1) [cytoplasm] <-> diglyceride (1-16:1, 2-18:1) [endoplasmic reticulum membrane]. diglyceride (1-16:1, 2-18:1) transport, cytoplasm-ER membrane, no gene assigned.
- diglyceride (1-18:0, 2-18:1) [cytoplasm] <-> diglyceride (1-18:0, 2-18:1) [endoplasmic reticulum membrane]. diglyceride (1-18:0, 2-18:1) transport, cytoplasm-ER membrane, no gene assigned.
- diglyceride (1-18:1, 2-18:1) [cytoplasm] <-> diglyceride (1-18:1, 2-18:1) [endoplasmic reticulum membrane]. diglyceride (1-18:1, 2-18:1) transport, cytoplasm-ER membrane, no gene assigned.
- 1-phosphatidyl-1D-myo-inositol (1-16:0, 2-16:1) [cytoplasm] <-> 1-phosphatidyl-1D-myo-inositol (1-16:0, 2-16:1) [endoplasmic reticulum membrane]. 1-phosphatidyl-1D-myo-inositol (1-16:0, 2-16:1) transport, cytoplasm-ER membrane, no gene assigned.
- 1-phosphatidyl-1D-myo-inositol (1-16:1, 2-16:1) [cytoplasm] <-> 1-phosphatidyl-1D-myo-inositol (1-16:1, 2-16:1) [endoplasmic reticulum membrane]. 1-phosphatidyl-1D-myo-inositol (1-16:1, 2-16:1) transport, cytoplasm-ER membrane, no gene assigned.
- 1-phosphatidyl-1D-myo-inositol (1-18:0, 2-16:1) [cytoplasm] <-> 1-phosphatidyl-1D-myo-inositol (1-18:0, 2-16:1) [endoplasmic reticulum membrane]. 1-phosphatidyl-1D-myo-inositol (1-18:0, 2-16:1) transport, cytoplasm-ER membrane, no gene assigned.
- 1-phosphatidyl-1D-myo-inositol (1-18:1, 2-16:1) [cytoplasm] <-> 1-phosphatidyl-1D-myo-inositol (1-18:1, 2-16:1) [endoplasmic reticulum membrane]. 1-phosphatidyl-1D-myo-inositol (1-18:1, 2-16:1) transport, cytoplasm-ER membrane, no gene assigned.
- 1-phosphatidyl-1D-myo-inositol (1-16:0, 2-18:1) [cytoplasm] <-> 1-phosphatidyl-1D-myo-inositol (1-16:0, 2-18:1) [endoplasmic reticulum membrane]. 1-phosphatidyl-1D-myo-inositol (1-16:0, 2-18:1) transport, cytoplasm-ER membrane, no gene assigned.
- 1-phosphatidyl-1D-myo-inositol (1-16:1, 2-18:1) [cytoplasm] <-> 1-phosphatidyl-1D-myo-inositol (1-16:1, 2-18:1) [endoplasmic reticulum membrane]. 1-phosphatidyl-1D-myo-inositol (1-16:1, 2-18:1) transport, cytoplasm-ER membrane, no gene assigned.
- 1-phosphatidyl-1D-myo-inositol (1-18:0, 2-18:1) [cytoplasm] <-> 1-phosphatidyl-1D-myo-inositol (1-18:0, 2-18:1) [endoplasmic reticulum membrane]. 1-phosphatidyl-1D-myo-inositol (1-18:0, 2-18:1) transport, cytoplasm-ER membrane, no gene assigned.
- 1-phosphatidyl-1D-myo-inositol (1-18:1, 2-18:1) [cytoplasm] <-> 1-phosphatidyl-1D-myo-inositol (1-18:1, 2-18:1) [endoplasmic reticulum membrane]. 1-phosphatidyl-1D-myo-inositol (1-18:1, 2-18:1) transport, cytoplasm-ER membrane, no gene assigned.
- sn-glycero-3-phosphocholine [endoplasmic reticulum membrane] <-> sn-glycero-3-phosphocholine [cytoplasm]. sn-glycero-3-phosphocholine transport, ER membrane-cytoplasm, no gene assigned.
- ergosterol ester backbone [endoplasmic reticulum membrane] <-> ergosterol ester backbone [cytoplasm]. ergosterol ester transport, ER membrane-cytoplasm, no gene assigned. pseudo-reaction part of the SLIMEr formalism (PR #112); units in mg/gDWh
- phosphatidyl-L-serine backbone [endoplasmic reticulum membrane] <-> phosphatidyl-L-serine backbone [cytoplasm]. phosphatidyl-L-serine transport, ER membrane-cytoplasm, no gene assigned. pseudo-reaction part of the SLIMEr formalism (PR #112); units in mg/gDWh
- phosphatidylcholine backbone [endoplasmic reticulum membrane] <-> phosphatidylcholine backbone [cytoplasm]. phosphatidylcholine transport, ER membrane-cytoplasm, no gene assigned. pseudo-reaction part of the SLIMEr formalism (PR #112); units in mg/gDWh
- phosphatidylethanolamine backbone [endoplasmic reticulum membrane] <-> phosphatidylethanolamine backbone [cytoplasm]. phosphatidylethanolamine transport, ER membrane-cytoplasm, no gene assigned. pseudo-reaction part of the SLIMEr formalism (PR #112); units in mg/gDWh
- triglyceride backbone [endoplasmic reticulum membrane] <-> triglyceride backbone [cytoplasm]. triglyceride transport, ER membrane-cytoplasm, no gene assigned. pseudo-reaction part of the SLIMEr formalism (PR #112); units in mg/gDWh
- phosphatidate backbone [endoplasmic reticulum membrane] -> phosphatidate backbone [cytoplasm]. phosphatidate transport, no gene assigned. pseudo-reaction part of the SLIMEr formalism (PR #112); units in mg/gDWh
- diglyceride backbone [endoplasmic reticulum membrane] -> diglyceride backbone [cytoplasm]. diglyceride transport, no gene assigned. pseudo-reaction part of the SLIMEr formalism (PR #112); units in mg/gDWh
- sn-2-acyl-1-lysophosphatidylinositol backbone [endoplasmic reticulum membrane] -> sn-2-acyl-1-lysophosphatidylinositol backbone [cytoplasm]. sn-2-acyl-1-lysophosphatidylinositol transport, no gene assigned. pseudo-reaction part of the SLIMEr formalism (PR #112); units in mg/gDWh
- ATP [cytoplasm] + ADP [endoplasmic reticulum membrane] <-> ADP [cytoplasm] + ATP [endoplasmic reticulum membrane]. ATP transport (EC 2.7.4.6), no gene assigned. added after Gapfilling (PR #185); rhea:34999; unknown transporter